Cardiolipin Biosynthesis CL(16:1(9Z)/16:0/14:0/16:1(9Z)) (SMP0671230)

Organism: Escherichia coli (strain B / REL606)
Category: Metabolite Pathway / Metabolic
Propagated by homology from SMP0641461

Description
Phospholipids are membrane components in E. coli. The major phospholipids of E. coli are phosphatidylethanolamine, phosphatidylglycerol, and cardiolipin. All phospholipids contain sn-glycerol-3-phosphate esterified with fatty acids at the sn-1 and sn-2 positions. The reaction starts from a glycerone phosphate (dihydroxyacetone phosphate) produced in glycolysis. The glycerone phosphate is transformed into an sn-glycerol 3-phosphate (glycerol 3 phosphate) by NADPH-driven glycerol-3-phosphate dehydrogenase. sn-Glycerol 3-phosphate is transformed to a 1-acyl-sn-glycerol 3-phosphate (lysophosphatidic acid). This can be achieved by an sn-glycerol-3-phosphate acyltransferase that interacts either with a long-chain acyl-CoA or with an acyl-[acp]. The 1-acyl-sn-glycerol 3-phosphate is transformed into a 1,2-diacyl-sn-glycerol 3-phosphate (phosphatidic acid) through a 1-acylglycerol-3-phosphate O-acyltransferase. This compound is then converted into a CPD-diacylglycerol through a CTP phosphatidate cytididyltransferase. CPD-diacylglycerol can be transformed either into an L-1-phosphatidylserine or an L-1-phosphatidylglycerol-phosphate through a phosphatidylserine synthase or a phosphatidylglycerophosphate synthase, respectively. The L-1-phosphatidylserine transforms into L-1-phosphatidylethanolamine through a phosphatidylserine decarboxylase. On the other hand, L-1-phosphatidylglycerol-phosphate gets transformed into an L-1-phosphatidyl-glycerol through a phosphatidylglycerophosphatase. These 2 products combine to produce a cardiolipin and an ethanolamine. The L-1 phosphatidyl-glycerol can also interact with cardiolipin synthase resulting in a glycerol and a cardiolipin.